One subsystem of Stanieria-Cyanosphaera (paromita98/RECONSTRUCTION-OF-GENOME-SCALE-METABOLIC-MODEL), a genome-scale metabolic model of Stanieria cyanosphaera: 11 reactions and 2 genes.

1. S-Adenosyl-L-methionine:uroporphyrin-III C-methyltransferase, EC 2.1.1.107
   2 S-Adenosyl-L-methionine + UroporphyrinogenIII ⇌ H+ + 2 S-Adenosyl-homocysteine + Precorrin 2  (cytosol)

2. S-adenosyl-L-methionine:uroporphyrinogen-III C-methyltransferase, EC 2.1.1.107
   S-Adenosyl-L-methionine + UroporphyrinogenIII ⇌ H+ + S-Adenosyl-homocysteine + Precorrin 1  (cytosol)

3. S-adenosyl-L-methionine:precorrin-1 C-methyltransferase, EC 2.1.1.107
   S-Adenosyl-L-methionine + Precorrin 1 ⇌ S-Adenosyl-homocysteine + Precorrin 2  (cytosol)

4. S-adenosyl-L-methionine:cobalt-precorrin-5B (C1)-methyltransferase, EC 2.1.1.195
   S-Adenosyl-L-methionine + Cobalt-precorrin 5B ⇌ S-Adenosyl-homocysteine + Cobalt-precorrin 6  (cytosol)

5. S-adenosyl-L-methionine:cobalt-factor-II C20-methyltransferase, EC 2.1.1.151
   S-Adenosyl-L-methionine + Cobalt-precorrin 2 ⇌ S-Adenosyl-homocysteine + Cobalt-factor III  (cytosol)

6. S-Adenosyl-L-methionine:uroporphyrin-III C-methyltransferase, EC 1.3.1.76
   NAD + Precorrin 2 → 2 H+ + NADH + Sirohydrochlorin  (cytosol)

7. Cobaltochelatase, EC 4.99.1.3
   Precorrin 2 + Co2+ → 3 H+ + Cobalt-precorrin 2  (cytosol)
   Genes: NC_019748_1_1819149_1818343

8. Cobalt-precorrin-2 C(20)-methyltransferase, EC 2.1.1.151
   S-Adenosyl-L-methionine + Cobalt-precorrin 2 → H+ + S-Adenosyl-homocysteine + Cobalt-precorrin 3  (cytosol)

9. cobyrinate:L-glutamine amido-ligase (ADP-forming), EC 6.3.5.11
   2 H2O + 2 ATP + 2 L-Glutamine + Cobyrinate → 2 Phosphate + 2 H+ + 2 ADP + 2 L-Glutamate + Cob(II)yrinate diamide  (cytosol)
   Genes: NC_019748_1_3878774_3880093

10. cobalt-precorrin 5A acylhydrolase, EC 3.7.1.12
   H2O + Cobalt-precorrin 5 ⇌ H+ + Acetaldehyde + Cobalt-precorrin 5B  (cytosol)

11. S-adenosyl-L-methionine:precorrin-7 C15-methyltransferase (C-12-decarboxylating), EC 2.1.1.196
   S-Adenosyl-L-methionine + Cobalt-precorrin 7 → H+ + S-Adenosyl-homocysteine + Cobalt-precorrin 8  (cytosol)

Subsystem: cob(II)yrinate a,c-diamide biosynthesis I (early cobalt insertion)